One subsystem of Path2Models BMID000000140234, a genome-scale metabolic model of Variovorax paradoxus (strain S110): 35 reactions and 78 genes.
The model assigns no subsystems; reactions are grouped by the KEGG pathway of their KEGG reaction, so a group may be only a fragment of its pathway. Arrows are two-way because the pipeline did not curate directions.

1. D-fructose-1,6-bisphosphate D-glyceraldehyde-3-phosphate-lyase (glycerone-phosphate-forming), EC 4.1.2.13
   D-fructofuranose 1,6-bisphosphate(4-) <-> D-glyceraldehyde 3-phosphate + glycerone phosphate  (intracellular)
   Genes: Vapar_2993 or Vapar_3022 or Vapar_5097

2. ATP:D-fructose-6-phosphate 1-phosphotransferase, EC 2.7.1.11
   H(+) + D-fructofuranose 1,6-bisphosphate(4-) + ADP <-> ATP + beta-D-fructofuranose 6-phosphate(2-)  (intracellular)
   Genes: Vapar_0440 or Vapar_3026 or Vapar_3795

3. D-Fructose-1,6-bisphosphate 1-phosphohydrolase, EC 3.1.3.11
   H2O + D-fructofuranose 1,6-bisphosphate(4-) <-> beta-D-fructofuranose 6-phosphate(2-) + phosphate  (intracellular)
   Genes: Vapar_3026 or Vapar_3795 or Vapar_0440

4. 3-Phosphoserine:2-oxoglutarate aminotransferase, EC 2.6.1.52
   2-oxoglutarate + O-phospho-L-serine <-> 3-phospho-hydroxypyruvate + L-glutamate  (intracellular)
   Genes: Vapar_1618

5. 3-Phospho-D-glycerate:NAD+ 2-oxidoreductase, EC 1.1.1.95
   H(+) + NADH(2-) + 3-phospho-hydroxypyruvate <-> 3-phospho-D-glycerate + NAD(+)  (intracellular)
   Genes: Vapar_2634 or Vapar_4133 or Vapar_5586 or Vapar_6256

6. 2-Phospho-D-glycerate 2,3-phosphomutase, EC 5.4.2.1, 5.4.2.4
   3-phospho-D-glycerate <-> 2-phospho-D-glycerate  (intracellular)
   Genes: Vapar_0972 or Vapar_3235 or Vapar_4103 or Vapar_4362

7. 2-phospho-D-glycerate hydro-lyase (phosphoenolpyruvate-forming), EC 4.2.1.11
   H2O + phosphoenolpyruvate <-> 2-phospho-D-glycerate  (intracellular)
   Genes: Vapar_3446

8. (S)-malate:NAD+ oxidoreductase, EC 1.1.1.299, 1.1.1.37, 1.1.1.38
   H(+) + NADH(2-) + oxaloacetate <-> NAD(+) + (S)-malate  (intracellular)
   Genes: Vapar_1432

9. D-Glycerate:NAD+ 2-oxidoreductase, EC 1.1.1.26, 1.1.1.29, 1.1.1.79, 1.1.1.81
   H(+) + NADH(2-) + 3-hydroxypyruvate <-> D-glycerate + NAD(+)  (intracellular)
   Genes: Vapar_3921 or Vapar_4717 or Vapar_5231 or Vapar_5630

10. Formate:NAD+ oxidoreductase, EC 1.2.1.2
   formate + NAD(+) <-> NADH(2-) + CO(2)  (intracellular)
   Genes: Vapar_3017 or Vapar_3018 or Vapar_3019 or Vapar_3021 or Vapar_4059 or Vapar_4061 or Vapar_4062 or Vapar_4072

11. phosphate:oxaloacetate carboxy-lyase (adding phosphate;phosphoenolpyruvate-forming), EC 4.1.1.31
   H(+) + oxaloacetate + phosphate <-> CO(2) + H2O + phosphoenolpyruvate  (intracellular)
   Genes: Vapar_1373 or Vapar_0147

12. carbon-monoxide,water:ferredoxin oxidoreductase, EC 1.2.7.4
   CO(2) + reduced ferredoxin <-> oxidized ferredoxin + H2O + carbon monoxide(1+)  (intracellular)
   Genes: Vapar_1593 or Vapar_1595 or Vapar_2379 or Vapar_4285 or Vapar_4286 or Vapar_4287

13. carbon monoxide dehydrogenase/acetyl-CoA synthase (CODH/ACS), EC 1.2.7.4, 1.2.99.2, 2.1.1.245, 2.3.1.-, 2.3.1.169
   H(+) + acetyl-CoA(4-) + 5,6,7,8-tetrahydromethanopterin(3-) <-> CoA + 5-methyl-5,6,7,8-tetrahydromethanopterin + carbon monoxide(1+)  (intracellular)
   Genes: Vapar_1593 or Vapar_1595 or Vapar_2379 or Vapar_4285 or Vapar_4286 or Vapar_4287

14. pyruvate:ferredoxin 2-oxidoreductase (CoA-acetylating), EC 1.2.7.-, 1.2.7.1
   H(+) + CO(2) + reduced ferredoxin + acetyl-CoA(4-) <-> CoA + oxidized ferredoxin + pyruvate  (intracellular)
   Genes: Vapar_2162 or Vapar_2163 or Vapar_2165 or Vapar_2173 or Vapar_5030 or Vapar_5031 or Vapar_5149 or Vapar_5334 or Vapar_5335 or Vapar_5336

15. ATP:pyruvate,water phosphotransferase, EC 2.7.9.2
   H2O + pyruvate + ATP <-> 2 H(+) + AMP + phosphoenolpyruvate + phosphate  (intracellular)
   Genes: Vapar_1816 or Vapar_4478 or Vapar_5100

16. Formylmethanofuran:(acceptor) oxidoreductase, EC 1.2.99.5
   4 H(+) + methanofuranate(4-) + CO(2) + AH2 <-> N-formylmethanofuran(5-) + H2O + an oxidized electron acceptor  (intracellular)
   Genes: Vapar_3064 or Vapar_3066 or Vapar_3067

17. Formylmethanofuran:5,6,7,8-tetrahydromethanopterin 5-formyltransferase, EC 2.3.1.101
   H(+) + N-formylmethanofuran(5-) + 5,6,7,8-tetrahydromethanopterin(3-) <-> methanofuranate(4-) + N(5)-formyl-5,6,7,8-tetrahydromethanopterin(3-)  (intracellular)
   Genes: Vapar_3065

18. R08060, EC 1.2.99.5
   N-formylmethanofuran(5-) + H2O <-> methanofuranate(4-) + formate  (intracellular)
   Genes: Vapar_3064 or Vapar_3066 or Vapar_3067

19. S-Formylglutathione hydrolase, EC 3.1.2.12
   H2O + S-formylglutathionate(1-) <-> H(+) + formate + glutathione  (intracellular)
   Genes: Vapar_1701

20. formate:NADP+ oxidoreductase, EC 1.2.1.2, 1.2.1.43
   formate + NADP(+) <-> CO(2) + NADPH  (intracellular)
   Genes: Vapar_3017 or Vapar_3018 or Vapar_3019 or Vapar_3021 or Vapar_4059 or Vapar_4061 or Vapar_4062 or Vapar_4072

21. 5,10-Methenyltetrahydromethanopterin 10-hydrolase (decyclizing), EC 3.5.4.27
   H2O + 5,10-(methanylylidene)tetrahydromethanopterin(2-) <-> H(+) + N(5)-formyl-5,6,7,8-tetrahydromethanopterin(3-)  (intracellular)
   Genes: Vapar_3082

22. S-(hydroxymethyl)glutathione dehydrogenase, EC 1.-.-.-, 1.1.1.284
   H(+) + NADH(2-) + S-formylglutathionate(1-) <-> S-(hydroxymethyl)glutathione(1-) + NAD(+)  (intracellular)
   Genes: Vapar_1703

23. methanol:NAD+ oxidoreductase, EC 1.1.1.244
   H(+) + NADH(2-) + formaldehyde <-> methanol + NAD(+)  (intracellular)
   Genes: Vapar_0501 or Vapar_0778 or Vapar_2010 or Vapar_5439 or Vapar_5463 or Vapar_3049 or Vapar_3050 or Vapar_3051 or Vapar_3052

24. methanol:ferricytochrome-c oxidoreductase, EC 1.1.2.7
   2 H(+) + 2 ferrocytochrome c + formaldehyde <-> methanol + 2 ferricytochrome c  (intracellular)
   Genes: Vapar_3049 or Vapar_3050 or Vapar_3051 or Vapar_3052 or Vapar_0501 or Vapar_0778 or Vapar_2010 or Vapar_5439 or Vapar_5463

25. Methanol:oxygen oxidereductase, EC 1.1.3.13
   hydrogen peroxide + formaldehyde <-> methanol + dioxygen  (intracellular)
   Genes: Vapar_0501 or Vapar_0778 or Vapar_2010 or Vapar_5439 or Vapar_5463 or Vapar_3049 or Vapar_3050 or Vapar_3051 or Vapar_3052

26. O-phospho-L-serine phosphohydrolase, EC 3.1.3.2, 3.1.3.26, 3.1.3.3, 3.1.3.8
   H2O + O-phospho-L-serine <-> L-serine + phosphate  (intracellular)
   Genes: Vapar_2577

27. L-Serine:glyoxylate aminotransferase, EC 2.6.1.45
   L-serine + glyoxylate <-> glycine + 3-hydroxypyruvate  (intracellular)
   Genes: Vapar_2906 or Vapar_0929 or Vapar_3100

28. 5,10-Methylenetetrahydrofolate:glycine hydroxymethyltransferase, EC 2.1.2.1
   (6R)-5,10-methylenetetrahydrofolate + H2O + glycine <-> L-serine + (6S)-5,6,7,8-tetrahydrofolate  (intracellular)
   Genes: Vapar_0929 or Vapar_3100 or Vapar_3299

29. 5,10-methylenetetrahydromethanopterin:glycine hydroxymethyltransferase, EC 2.1.2.-, 2.1.2.1
   H2O + glycine + 5,10-methylenetetrahydromethanopterin(3-) <-> L-serine + 5,6,7,8-tetrahydromethanopterin(3-)  (intracellular)
   Genes: Vapar_0929 or Vapar_3100

30. R08058, EC 4.3.-.-
   H2O + 5,10-methylenetetrahydromethanopterin(3-) <-> formaldehyde + 5,6,7,8-tetrahydromethanopterin(3-)  (intracellular)
   Genes: Vapar_3079

31. acetyl-CoA:phosphate acetyltransferase, EC 2.3.1.8
   CoA + acetyl phosphate(2-) <-> acetyl-CoA(4-) + phosphate  (intracellular)
   Genes: Vapar_3808

32. Acetate:CoA ligase (AMP-forming), EC 6.2.1.1
   diphosphate(3-) + AMP + acetyl-CoA(4-) <-> CoA + acetate + ATP  (intracellular)
   Genes: Vapar_2526 or Vapar_5367 or Vapar_6251

33. ATP:acetate phosphotransferase, EC 2.7.2.1, 2.7.2.15
   acetyl phosphate(2-) + ADP <-> acetate + ATP  (intracellular)
   Genes: Vapar_3824

34. R08059, EC 1.5.1.-
   NADPH + 5,10-(methanylylidene)tetrahydromethanopterin(2-) <-> NADP(+) + 5,10-methylenetetrahydromethanopterin(3-)  (intracellular)
   Genes: Vapar_3084

35. 5,10-Methylenetetrahydromethanopterin:coenzyme-F420 oxidoreductase, EC 1.12.98.2, 1.5.99.9
   H(+) + reduced coenzyme F420 + 5,10-(methanylylidene)tetrahydromethanopterin(2-) <-> 2 H(+) + coenzyme gamma-F420-2(4-) + 5,10-methylenetetrahydromethanopterin(3-)  (intracellular)
   Genes: Vapar_3084

Genes: Vapar_2993, Vapar_3022, Vapar_5097, Vapar_3446, Vapar_0972, Vapar_3235, Vapar_4103, Vapar_4362, Vapar_0440, Vapar_3026, Vapar_3795, Vapar_2526, Vapar_5367, Vapar_6251, Vapar_1432, Vapar_2906, Vapar_0929, Vapar_3100, Vapar_2634, Vapar_4133, Vapar_5586, Vapar_6256, Vapar_1618, Vapar_2577, Vapar_3299, Vapar_3921, Vapar_4717, Vapar_5231, Vapar_5630, Vapar_3808, Vapar_3824, Vapar_1373, Vapar_0147, Vapar_1816, Vapar_4478, Vapar_5100, Vapar_3017, Vapar_3018, Vapar_3019, Vapar_3021, Vapar_4059, Vapar_4061, Vapar_4062, Vapar_4072, Vapar_1593, Vapar_1595, Vapar_2379, Vapar_4285, Vapar_4286, Vapar_4287, Vapar_1701, Vapar_1703, Vapar_3049, Vapar_3050, Vapar_3051, Vapar_3052, Vapar_0501, Vapar_0778, Vapar_2010, Vapar_5439, Vapar_5463, Vapar_3079, Vapar_3084, Vapar_3082, Vapar_3065, Vapar_3064, Vapar_3066, Vapar_3067, Vapar_2162, Vapar_2163, Vapar_2165, Vapar_2173, Vapar_5030, Vapar_5031, Vapar_5149, Vapar_5334, Vapar_5335, Vapar_5336

Subsystem: Methane metabolism